palmitoleate biosynthesis II (plants and bacteria) in an organism or community that the file does not name
Subsystem of Rectum.out.p_ctg.gfa.seq.fa.len.linear.fa.bin.1402 (ParkinsonLab/ChickenGIT_modeling), a genome-scale metabolic model of an organism or community that the file does not name. It holds 6 reactions and 1 gene.

1. Dodecanoyl-[acyl-carrier-protein] hydrolase, EC 3.1.2.21
   H2O + Dodecanoyl-ACP => H+ + ACP + ddca  (cytosol)
   Genes: Rectum_out_p_ctg_gfa_seq_fa_len_linear_f_926142_924019
   KEGG R04014; MetaNetX MNXR108591

2. fatty-acyl-ACP hydrolase, EC 3.1.2.14
   H2O + Decanoyl-ACP => H+ + ACP + Decanoate  (cytosol)
   KEGG R08158; MetaNetX MNXR111735

3. fatty-acyl-ACP hydrolase, EC 3.1.2.14
   H2O + Myristoyl-ACP => H+ + ACP + Myristic acid  (cytosol)
   KEGG R08159; MetaNetX MNXR111736

4. fatty-acyl-ACP hydrolase, EC 3.1.2.14
   H2O + Octanoyl-ACP => H+ + ACP + octanoate  (cytosol)
   KEGG R08157; MetaNetX MNXR111734

5. fatty-acyl-ACP hydrolase, EC 3.1.2.14
   H2O + Octadecanoyl-ACP => H+ + ACP + ocdca  (cytosol)

6. RXN-9548, EC 3.1.2.14
   H2O + Stearoyl-[acyl-carrier protein] => H+ + ACP + ocdca  (cytosol)